4-nitrotoluene degradation I in an organism or community that the file does not name
Subsystem of Rectum.out.p_ctg.gfa.seq.fa.len.linear.fa.bin.1402 (ParkinsonLab/ChickenGIT_modeling), a genome-scale metabolic model of an organism or community that the file does not name. It holds 5 reactions and 4 genes.

reaction | equation | compartment | EC | gene rule | PMID
rxn01032_c0: Benzaldehyde:NAD+ oxidoreductase | H2O + NAD + Benzaldehyde <=> 2 H+ + NADH + Benzoate | cytosol | 1.2.1.28 | Rectum_out_p_ctg_gfa_seq_fa_len_linear_f_113612_115015 | -
rxn01918_c0: Gentisate aldehyde:NAD+ oxidoreductase | H2O + NAD + Gentisate aldehyde <=> 2 H+ + NADH + Gentisate | cytosol | 1.2.1.29 | Rectum_out_p_ctg_gfa_seq_fa_len_linear_f_113564_115018 | -
rxn01943_c0: 4-Hydroxyphenylacetaldehyde:NAD+ oxidoreductase | H2O + NAD + 4-Hydroxyphenylacetaldehyde <=> 2 H+ + NADH + 4-Hydroxyphenylacetate | cytosol | 1.2.1.53 | Rectum_out_p_ctg_gfa_seq_fa_len_linear_f_113612_115018 | -
rxn02364_c0: 3,4-Dihydroxyphenylacetaldehyde:NAD+ oxidoreductase | H2O + NAD + Protocatechuatealdehyde <=> 2 H+ + NADH + Homoprotocatechuate | cytosol | 1.2.1.3, 1.1.1.70 | Rectum_out_p_ctg_gfa_seq_fa_len_linear_f_113594_115018 | -
rxn03550_c0: p-cumic aldehyde:NAD+ oxidoreductase | H2O + NAD + Cuminaldehyde <=> 2 H+ + NADH + p-Cumate | cytosol | 1.2.1.29 | Rectum_out_p_ctg_gfa_seq_fa_len_linear_f_113564_115018 | -

Genes: Rectum_out_p_ctg_gfa_seq_fa_len_linear_f_113612_115015, Rectum_out_p_ctg_gfa_seq_fa_len_linear_f_113564_115018, Rectum_out_p_ctg_gfa_seq_fa_len_linear_f_113612_115018, Rectum_out_p_ctg_gfa_seq_fa_len_linear_f_113594_115018